84135.157 (emmamglass/ProbioticsAndWomensHealth): Reactions with no subsystem
Organism: Gemella sanguinis
80 reactions and 70 genes.
Gene identifiers with a prefix, such as hmc:HYPMC_1765, appear to be sequence matches in KEGG and can belong to other species.

- D-Glc-beta-(1->4)-Glc-alpha-1-diphospho-ditrans,octacis-undecaprenol + GDP-mannose <-> GDP + D-Man-alpha-(1->3)-D-Glc-beta-(1->4)-D-Glc-alpha-1-diphospho-ditrans,octacis-undecaprenol in the cytosol. GDP-mannose:D-Glc-beta-(1->4)-Glc-alpha-1-diphospho-ditrans,octacis-undecaprenol 3-alpha-mannosyltransferase (EC 2.4.1.252), encoded by hmc:HYPMC_1765.
- Succinyl-CoA + CO2 + H+ + Reducedferredoxin <-> CoA + 2-Oxoglutarate + Oxidizedferredoxin in the cytosol. 2-oxoglutarate synthase (EC 1.2.7.3), encoded by gsa:FOC50_02175 or gsa:FOC50_02170.
- 2 GTP <-> cdiGMP + 2 PPi + 2 H+ in the cytosol. Pled (EC 2.7.7.65), encoded by tjr:TherJR_1765 or mpy:Mpsy_3013 or hebr:AEBR_0662 or nap:C3L23_05350 or dto:TOL2_C32430 or kst:KSMBR1_1896 or gur:Gura_1886.
- tRNA uridine + C15812 + ATP <-> tRNA containing s2U + C15811 + PPi + AMP in the cytosol. [enzyme]-S-sulfanylcysteine:tRNA-uridine sulfurtransferase(ATP-hydrolysing) (EC 2.8.1.4), encoded by gsa:FOC50_07700.
- NAD + 4-(Phosphonooxy)-threonine -> NADH + CO2 + 3-Amino-2-oxopropyl phosphate in the cytosol. 4-(phosphonooxy)threonine:NAD oxidoreductase (EC 1.1.1.262), encoded by rhj:HZY79_12550.
- Cobalt-precorrin 6B + 2 S-Adenosyl-L-methionine <-> Cobalt-precorrin 8 + 2 S-Adenosyl-homocysteine + CO2 + H+ in the cytosol. precorrin-6Y C5,15-methyltransferase (decarboxylating) (EC 2.1.1.132), encoded by mif:Metin_0155 or mfs:MFS40622_0928.
- O-Acetyl-L-serine + trdrd + H2S2O3 <-> trdox + Acetate + H+ + Sulfite + L-Cysteine in the cytosol. O3-Acetyl-L-serine acetate-lyase (adding hydrogen sulfide) (EC 2.5.1.47, 2.5.1.49), encoded by gsa:FOC50_05465 or gsa:FOC50_04295.
- 3 H2O + NADP + H2S <-> NADPH + 5 H+ + Sulfite in the cytosol. Hydrogen Sulfide Nadp Oxidoreductase, encoded by ahh:RY45_13375 or rhh:E0Z06_14625.
- APS + trdrd <-> AMP + H+ + Sulfite + trdox in the cytosol. Amp,Sulfite:Thioredoxin-Disulfide Oxidoreductase(Adenosine-5'-Phosphosulfate-Forming) (EC 1.8.4.10), no gene assigned.
- L-Cysteine + O-Succinyl-L-homoserine -> Cystathionine + Succinate + H+ in the cytosol. O-Succinylhomoserine (Thiol)-Lyase (EC 2.5.1.48), encoded by gsa:FOC50_07730.
- 0.5 L-Alanine + 0.25 L-Arginine + 0.5 L-Asparagine + 0.5 L-Aspartate + 0.05 L-Cysteine + 0.25 L-Glutamine + 0.5 L-Glutamate + 0.5 Glycine + 0.05 L-Histidine + 0.5 L-Isoleucine + 0.5 L-Leucine + 0.5 L-Lysine + 0.25 L-Methionine + 0.5 L-Phenylalanine + 0.25 L-Proline + 0.5 L-Serine + 0.5 L-Threonine + 0.05 L-Tryptophan + 0.25 L-Tyrosine + 0.5 L-Valine + H2O + 20 ATP -> Protein biosynthesis + 20 ADP + 20 Phosphate in the cytosol. Protein biosynthesis, no gene assigned.
- 0.4 Protein biosynthesis + 0.15 RNA transcription + 0.05 DNA replication + 0.05 Lipid + 0.2 Cell Wall polymer + 0.2 Cofactor Pool + 20 H2O + 20 ATP -> Biomass + 20 ADP + 20 Phosphate in the cytosol. Biomass Reaction, no gene assigned.
- Adenosine 3-5-bisphosphate + H2O -> Phosphate + AMP in the cytosol. 3'(2'),5'-BISPHOSPHATE-NUCLEOTIDASE-RXN (EC 3.1.3.7), encoded by gsa:FOC50_06900 or ccyn:CGC48_01865 or bip:Bint_1164 or pdh:B9T62_09705 or dat:HRM2_10850.
- N-Acetyl-beta-D-glucosamine + ATP <-> 2-acetamido-2-deoxy-1-O-phosphonato-alpha-D-glucopyranose + ADP + H+ in the cytosol. ATP:N-acetyl-D-glucosamine 1-phosphotransferase (EC 2.7.1.162), encoded by psin:CAK95_11005 or mbas:ALGA_0544.
- N-Acetylmuramoyl-Ala + H2O <-> N-Acetyl-D-muramoate + L-Alanine in the cytosol. N-Acetylmuramoyl-Ala amidohydrolase (EC 3.5.1.28), encoded by gsa:FOC50_01285 or bcy:Bcer98_3449 or bmet:BMMGA3_02310 or soi:I872_06310 or scg:SCI_1345 or strs:SSAL8618_05330 or gmo:NCTC11323_00680 or scp:HMPREF0833_11374 or aur:HMPREF9243_1865.
- 5beta-Cholestane-3alpha,7alpha,26-triol + NAD <-> 3alpha,7alpha-Dihydroxy-5beta-cholestan-26-al + NADH + H+ in the cytosol. rxn03282 (EC 1.1.1.1), encoded by efq:DR75_2149 or lli:uc509_1501.
- H2O + NAD + 3alpha,7alpha-Dihydroxy-5beta-cholestan-26-al <-> 3alpha,7alpha-Dihydroxy-5beta-cholestanate + NADH + 2 H+ in the cytosol. 3alpha,7alpha-Dihydroxy-5beta-cholestan-26-al:NAD+ oxidoreductase (EC 1.2.1.3), encoded by gsa:FOC50_00740.
- 2-Dehydro-D-galactonate + NADP <-> 2,5-diketo-D-gluconate + NADPH + H+ in the cytosol. 2-dehydro-L-idonate:NADP+ 5-oxidoreductase (EC 1.1.1.274), encoded by shy:SHJG_0869.
- 2-Propyn-1-al + H2O + NAD <-> Propynoate + NADH + 2 H+ in the cytosol. 2-Propyn-1-al:NAD+ oxidoreductase (EC 1.2.1.3), encoded by gsa:FOC50_00740.
- Monocarboxylic acid amide + H2O <-> NH3 + Carboxylic acid in the cytosol. Monocarboxylic acid amide amidohydrolase (EC 3.5.1.4), encoded by lagg:B0E33_10030 or fbt:D770_25305 or vei:Veis_0353 or gsa:FOC50_05970.
- CTP + tRNA with a 3' cytidine <-> tRNA with a 3' CC + PPi + H+ in the cytosol. CTP:tRNA cytidylyltransferase (EC 2.7.7.72), encoded by bpf:BpOF4_02070 or jpo:G7058_11125 or gsa:FOC50_08160.
- tRNA with a 3' CC + ATP <-> tRNA with a 3' CCA end + PPi + H+ in the cytosol. ATP:tRNA adenylyltransferase (EC 2.7.7.72), encoded by bpf:BpOF4_02070 or jpo:G7058_11125 or gsa:FOC50_08160.
- (2Z,6Z,10Z,14Z,18Z,22Z,26Z,30Z,34E,38E)-3,7,11,15,19,23,27,31,35,39,43-undecamethyltetratetraconta-2,6,10,14,18,22,26,30,34,38,42-undecaen-1-yl phosphate + UDP-glucose <-> alpha-D-Glucopyranosyl-diphospho-ditrans,octacis-undecaprenol + UMP in the cytosol. UDP-glucose:ditrans,octacis-undecaprenyl-phosphate glucose phosphotransferase (EC 2.7.8.31), encoded by hni:W911_04430 or psd:DSC_07625.
- Adenylylselenate + ATP <-> 3'-Phosphoadenylylselenate + ADP + H+ in the cytosol. ATP:adenylylsulfate 3'-phosphotransferase (EC 2.7.1.25), encoded by pcay:FRD00_13355 or brk:CWS35_01960 or gfe:Gferi_06085 or rpe:RPE_1761.
- Base Q + tRNA guanine <-> tRNA queuine + Guanine in the cytosol. tRNA-guanine:queuine tRNA-ribosyltransferase (EC 2.4.2.29), encoded by psf:PSE_3210 or gsa:FOC50_01160.
- H2O + ATP + Selenomethionine <-> Se-Adenosylselenomethionine + Phosphate + PPi + H+ in the cytosol. Atp:L-Selenomethione S-Adenosyltransferase (EC 2.5.1.6), encoded by gsa:FOC50_02355.
- NADH + H+ + Oxidized glutathione <-> NAD + 2 GSH in the cytosol. glutathione-disulfide reductase (EC 1.8.1.7), encoded by llm:llmg_2331 or gsa:FOC50_06145.
- Purine + Ribose 1-phosphate -> Nebularine + Phosphate in the cytosol. Purine-Nucleoside:Phosphate Ribosyltransferase (EC 2.4.2.1), encoded by gsa:FOC50_02025 or gsa:FOC50_03325.
- dTDPglucose <-> dTDP-galactose in the cytosol. dTDPglucose 4-epimerase (EC 5.1.3.2), encoded by gsa:FOC50_03510 or llm:llmg_2003.
- NADP + 6-O-phosphonato-alpha-D-glucopyranose <-> NADPH + H+ + 6-phospho-D-glucono-1-5-lactone in the cytosol. Glucose 6-Phosphate Dehydrogenase (G6P-A) (EC 1.1.1.49), encoded by gsa:FOC50_02760.
- ATP + D-Fructose <-> ADP + H+ + D-fructose-6-phosphate in the cytosol. Fructokinase (EC 2.7.1.1, 2.7.1.4), encoded by gsa:FOC50_06005.
- NAD + Dihydrolipoamide <-> NADH + H+ + Lipoamide in the cytosol. Dihydrolipoamide Dehydrogenase (EC 1.8.1.4), encoded by gsa:FOC50_05850.
- Lipoamide + Pyruvate + H+ -> S-Acetyldihydrolipoamide + CO2 in the cytosol. PYRUVATEDECARB-RXN (EC 1.2.4.1), encoded by gsa:FOC50_05835 or gsa:FOC50_05840.
- 4-Carboxy-4-hydroxy-2-oxoadipate <-> 4-Carboxy-2-oxo-3-hexenedioate + H2O in the cytosol. 4-Carboxy-4-hydroxy-2-oxoadipate hydro-lyase (EC 4.2.1.80), encoded by ebw:BWG_0239.
- UDP-L-arabinofuranose <-> UDP-L-arabinose in the cytosol. Os03g0599800 protein (EC 5.4.99.30), encoded by gsa:FOC50_04715.
- 14 Farnesylfarnesylgeraniol + 37 1-4-Dihydroxy-2-naphthoate <-> 27 CO2 + 14 PPi + 135 H+ + 47 2dmmq7 in the cytosol. R05617_c, encoded by gsa:FOC50_06700.
- NADPH + O2 + 2 H+ + strcoa <-> Octadecenoyl-CoA + 2 H2O + NADP in the cytosol. stearoyl-CoA desaturase (n-C18:0CoA -> n-C18:1CoA), no gene assigned.
- 8 H2O + 8 NAD + 7 O2 + 8 CoA + Octadecenoyl-CoA <-> 8 NADH + 9 Acetyl-CoA + 7 H2O2 + 9 H+ in the cytosol. Fatty acid oxidation (double bond on odd num. carbon), peroxisomal, no gene assigned.
- L-2-Amino-4-(hydroxymethylphosphinyl)butanoate + Acetyl-CoA <-> N-Acetylphinothricin + CoA + H+ in the cytosol. acetyl-CoA:phosphinothricin N-acetyltransferase (EC 2.3.1.183), encoded by scb:SCAB_52901.
- Tetradecenoyl-CoA + 6 H2O + 6 NAD + 5 O2 + 6 CoA <-> 6 NADH + 7 Acetyl-CoA + 5 H2O2 + 7 H+ in the cytosol. Fatty acid oxidation (double bond on odd num. carbon), peroxisomal, no gene assigned.
- 0.005 BIOT + 0.005 Pyridoxol + 0.005 Mn2+ + 0.005 Ca2+ + 0.005 K+ + 0.005 PAN + 0.005 Folate + 0.005 Nicotinamide + 0.005 ABEE + 0.005 Riboflavin + 0.005 Thiamin + 0.005 Co2+ + 0.005 Mg + 0.005 Na+ + 0.005 Fe2+ + 0.005 Cl- + 0.005 Acetyl-CoA + 0.0005 CoA + 0.0005 FAD + 0.005 NAD + 0.005 NADH + 0.005 NADP + 0.005 NADPH + 0.005 ATP + 0.005 ADP + 0.5 Phosphate + 0.005 PPi + 0.005 GTP + 0.005 GDP -> Cofactor Pool in the cytosol. Cofactor Pool, no gene assigned.
- H2O + 7 ATP + 14 NADPH + 8 Acetyl-CoA + 6 H+ -> 14 NADP + 7 ADP + 7 Phosphate + 8 CoA + Palmitate in the cytosol. FA_Synth, no gene assigned.
- 1,2-dihexadecanoyl-sn-glycerol 3-phosphate + H2O <-> 2-hexadecanoyl-sn-glycerol 3-phosphate + H+ + Palmitate in the cytosol. Phospholipase A1 (phosphatidate, n-C16:0) (periplasm) (EC 3.1.1.32), no gene assigned.
- H2O + 2-hexadecanoyl-sn-glycerol 3-phosphate <-> 2 H+ + Glycerol-3-phosphate + Palmitate in the cytosol. Lysophospholipase L2 (2-acylglycerophosphotidate, n-C16:0) (EC 3.1.1.5), no gene assigned.
- Glycerol-3-phosphate + CDP-1,2-ditetradecanoylglycerol <-> Phosphatidylglycerophosphate ditetradecanoyl + CMP in the cytosol. Phosphatidylglycerol synthase (n-C14:0) (EC 2.7.8.5), no gene assigned.
- 0.005 Phosphatidylglycerophosphate ditetradecanoyl + 0.005 Phosphatidylglycerophosphate dihexadecanoyl + 0.005 Phosphatidylglycerol dioctadecanoyl + 0.005 Diglucosyl-1,2 dipalmitoylglycerol + 0.005 Diglucosyl-1,2 dimyristoylglycerol + 0.005 Monoglucosyl-1,2 dipalmitoylglycerol + 0.005 Monoglucosyl-1,2 dimyristoylglycerol -> Lipid in the cytosol. Lipid composition, no gene assigned.
- Glycerol-3-phosphate + CDP-1,2-dihexadecanoylglycerol <-> Phosphatidylglycerophosphate dihexadecanoyl + CMP in the cytosol. Phosphatidylglycerol synthase (n-C16:0) (EC 2.7.8.5), no gene assigned.
- Glycerol-3-phosphate + Myristoyl-CoA <-> CoA + 1-tetradecanoyl-sn-glycerol 3-phosphate in the cytosol. myristoyl-glycerol-3-phosphate O-acyltransferase (EC 2.3.1.15), no gene assigned.
- Myristoyl-CoA + 1-tetradecanoyl-sn-glycerol 3-phosphate + H+ <-> CoA + 1,2-ditetradecanoyl-sn-glycerol 3-phosphate in the cytosol. myristoyl-1-acylglycerol-3-phosphate O-acyltransferase (EC 2.3.1.51), no gene assigned.
- CDP-1,2-ditetradecanoylglycerol + H2O <-> 1,2-ditetradecanoyl-sn-glycerol 3-phosphate + CMP + H+ in the cytosol. CDP-Diacylglycerol pyrophostatase (n-C14:0) (EC 3.6.1.26), no gene assigned.
- 1,2-Diacyl-sn-glycerol ditetradecanoyl + ATP <-> ADP + 1,2-ditetradecanoyl-sn-glycerol 3-phosphate in the cytosol. diacylglycerol kinase (n-C14:0) (EC 2.7.1.107), no gene assigned.
- H2O + 1-octadecanoyl-sn-glycerol 3-phosphate <-> H+ + Glycerol-3-phosphate + ocdca in the cytosol. Lysophospholipase L1 (2-acylglycerophosphotidate, n-C18:0) (periplasm) (EC 3.1.1.5), no gene assigned.
- 1,2-dioctadecanoyl-sn-glycerol 3-phosphate + H2O <-> 1-octadecanoyl-sn-glycerol 3-phosphate + 2 H+ + ocdca in the cytosol. Phospholipase A2 (phosphatidate, n-C18:0) (periplasm) (EC 3.1.1.4), no gene assigned.
- ATP + NH3 + L-Aspartate -> L-Asparagine + ADP + Phosphate + H+ in the cytosol. L-Aspartate:ammonia ligase (ADP-forming) (EC 6.3.1.4), no gene assigned.
- N-Acetyl-beta-D-mannosaminyl-1,4-N-acetyl-D- glucosaminyldiphosphoundecaprenol + CDPglycerol -> Teichoic acid + CMP in the cytosol. Teichoic acid biosynthesis, no gene assigned.
- 1.5 generic peptidoglycan (mass) + 0.05 Teichoic acid -> Cell Wall polymer in the cytosol. Gram positive cell wall biosynthesis, no gene assigned.
- O2 + 2 H+ + ABEE + NADH-P-OR-NOP <-> H2O + CO2 + p-Aminophenol + NAD(P)+ in the cytosol. 4-Aminobenzoate Hydroxylase (EC 1.14.13.27), no gene assigned.
- 2 NO + 2 O2 + NADH-P-OR-NOP <-> H+ + 2 Nitrate + NAD(P)+ in the cytosol. Nitric Oxide,Nad(P)H:Oxygen Oxidoreductase (EC 1.14.12.17), no gene assigned.
- 3 Nitrite <-> H2O + H+ + Nitrate + 2 NO in the cytosol. Nitrite:Nitrite Oxidoreductase (EC 1.7.6.1), no gene assigned.
- 2 L-Arginine + 4 O2 + 4 H+ + 3 Reduced-flavodoxins <-> 4 H2O + 2 Citrulline + 2 NO + 3 Oxidized-flavodoxins in the cytosol. rxn40643_c (EC 1.14.14.47), no gene assigned.
- CDP-1,2-dihexadecanoylglycerol + H2O <-> CMP + H+ + 1,2-dihexadecanoyl-sn-glycerol 3-phosphate in the cytosol. CDP-Diacylglycerol pyrophostatase (n-C16:0) (EC 3.6.1.26), no gene assigned.
- 1,2-Diacyl-sn-glycerol dihexadecanoyl + ATP <-> ADP + 1,2-dihexadecanoyl-sn-glycerol 3-phosphate in the cytosol. diacylglycerol kinase (n-C16:0) (EC 2.7.1.107), no gene assigned.
- H2O + UDPMurAc(oyl-L-Ala-D-gamma-Glu-L-Lys-D-Ala-D-Ala) <-> UDP-N-acetylmuramoyl-L-alanyl-D-glutamyl-L-lysyl-D-alanine + D-Alanine in the cytosol. UDP-N-acetylmuramoyl-L-alanyl-gamma-D-glutamyl-L-lysyl-D-alanyl-D-alanine carboxypeptidase, no gene assigned.
- H2O + UDP-N-acetylmuramoyl-L-alanyl-D-glutamyl-L-lysyl-D-alanyl-D-alanine <-> UDP-N-acetylmuramoyl-L-alanyl-D-glutamyl-L-lysyl-D-alanine + D-Alanine in the cytosol. Udp-N-Acetylmuramoyl-L-Alanyl-Gamma-D-Glutamyl-L-Lysyl-D-Alanyl-D-Alanine Carboxypeptidase (EC 3.4.17.8), no gene assigned.
- UDP-glucose + 1,2-Diacyl-sn-glycerol ditetradecanoyl <-> Monoglucosyl-1,2 dimyristoylglycerol + UDP in the cytosol. myristoyl-UDP-glucosyltransferase (monoglucosyl), no gene assigned.
- UDP-glucose + Monoglucosyl-1,2 dimyristoylglycerol <-> Diglucosyl-1,2 dimyristoylglycerol + UDP in the cytosol. myristoyl-UDP-glucosyltransferase (diglucosyl), no gene assigned.
- 0.5 CTP + 0.5 UTP + 2 ATP + 0.5 GTP + H2O -> RNA transcription + 2 ADP + 2 Phosphate + PPi in the cytosol. RNA transcription, no gene assigned.
- 2-Oxobutyrate + 2-Hydroxyethyl-ThPP <-> 2-Aceto-2-hydroxybutanoate + TPP in the cytosol. (S)-2-Aceto-2-hydroxybutanoate pyruvate-lyase (carboxylating) (EC 2.2.1.6), no gene assigned.
- 2-Aceto-2-hydroxybutanoate + NADPH + H+ <-> H2O + NADP + 3MOP in the cytosol. Lumped Isoleucine Synthesis (EC 1.1.1.86, 4.2.1.9), no gene assigned.
- UDP-glucose + 1,2-Diacyl-sn-glycerol dihexadecanoyl <-> UDP + Monoglucosyl-1,2 dipalmitoylglycerol in the cytosol. palmitoyl-UDP-glucosyltransferase (monoglucosyl), no gene assigned.
- Monoglucosyl-1,2 dipalmitoylglycerol + UDP-glucose <-> Diglucosyl-1,2 dipalmitoylglycerol + UDP in the cytosol. palmitoyl-UDP-glucosyltransferase (diglucosyl), no gene assigned.
- Undecaprenyl-diphospho-N-acetylmuramoyl-(N-acetylglucosamine)-L-alanyl-gamma-D-glutamyl-L-lysyl-D-alanyl-D-alanine + Undecaprenyl-diphospho-N-acetylmuramoyl--N-acetylglucosamine-L-ala-D-glu-meso-2-6-diaminopimeloyl-D-ala-D-ala + 4 ATP + H2O -> generic peptidoglycan (mass) + Bactoprenyl diphosphate + 0.5 D-Alanine + 4 ADP + 4 Phosphate in the cytosol. Peptidoglycan synthesis, no gene assigned.
- dATP + 0.5 dCTP + TTP + 0.5 dGTP + 4 ATP + H2O -> DNA replication + 4 ADP + 4 Phosphate + PPi in the cytosol. DNA replication, no gene assigned.
- H2O [extracellular] + ATP [cytosol] + 2 K+ [extracellular] + 3 Na+ [extracellular] <-> ADP [cytosol] + Phosphate [cytosol] + H+ [cytosol] + 2 K+ [cytosol] + 3 Na+ [cytosol]. Sodium Pump (EC 3.6.3.9, 7.2.2.l), no gene assigned.
- NADPH + O2 + 2 H+ + Myristoyl-CoA <-> 2 H2O + NADP + Tetradecenoyl-CoA in the cytosol. Myristicoyl-CoA desaturase (n-C14:0CoA -> n-C14:1CoA), no gene assigned.
- UTP + Mevalonic acid <-> UDP + H+ + 5-phosphomevalonate in the cytosol. mevalonate kinase (utp), no gene assigned.
- 40 H2O + 40 ATP + N2 + 12 Reduced-ferredoxins <-> 40 ADP + 40 Phosphate + 2 NH3 + 26 H+ + 3 H2 + 12 Oxidized-ferredoxins in the cytosol. rxn41598_c (EC 1.18.6.2), no gene assigned.
- 3 H2O + 3 NADPH + Selenide <-> 3 NADP + 10 H+ + Selenite in the cytosol. Hydrogen selenide:NADP+ oxidoreductase (EC 1.8.1.2), no gene assigned.
- 2 Phosphatidylglycerol dioctadecanoyl <-> cardiolipin tetraoctadecanoyl + Glycerol in the cytosol. cardiolipin synthase (periplasmic, n-C18:0), no gene assigned.
- cardiolipin tetraoctadecanoyl + H2O <-> 1,2-dioctadecanoyl-sn-glycerol 3-phosphate + Phosphatidylglycerol dioctadecanoyl in the cytosol. cardiolipin hydrolase (periplasm, n-C18:0), no gene assigned.